superpathway of pyrimidine deoxyribonucleotides de novo biosynthesis (E. coli) in Veillonella sp. oral taxon 158 str. F0412
Subsystem of Generated by homology with MetaCyc database (JunGeng/Microbiota-D3), a genome-scale metabolic model of Veillonella sp. oral taxon 158 str. F0412. It holds 5 reactions and 4 genes.

reaction | equation | compartment | EC | gene rule | PMID
DUDPKIN-RXN: dUDP kinase | ATP + dUDP => ADP + dUTP | system | 2.7.4.6 | WP_009352588.1 | -
DTDPKIN-RXN: dTDP kinase | ATP + dTDP => ADP + dTTP | system | 2.7.4.6 | WP_009351243.1 or WP_009352588.1 | -
CDPREDUCT-RXN: CDP reductase | CDP + Red-Thioredoxin => dCDP + Ox-Thioredoxin + H2O | system | 1.17.4.1 | WP_009352473.1 | -
DCDPKIN-RXN: dCDP kinase | ATP + dCDP => ADP + dCTP | system | 2.7.4.6 | WP_009351243.1 or WP_009352588.1 | -
THYMIDYLATESYN-RXN: dTMP synthase;thymidylate synthase;5,10-methylenetetrahydrofolate:dUMP C-methyltransferase | dUMP + (-)CH2H4folate => DIHYDROFOLATE-GLU-N + dTMP | system | 2.1.1.45 | WP_009351046.1 | -

Genes: WP_009352588.1, WP_009351243.1, WP_009352473.1, WP_009351046.1